Pyrimidine metabolism - Rhodococcus sp. 2G
KEGG pathway rhzg00240
Organism: Rhodococcus sp. 2G (Prokaryotes > Bacteria > Actinomycetota > Rhodococcus)
Derived from the reference map by orthology, which does not show that the pathway is active here.
Only part of this genome's gene assignments is listed here.
Class: Metabolism > Nucleotide metabolism

Pyrimidine deoxyribonucleotide biosynthesis, UDP => dTTP (module M00938, complete in this genome):
1. UDP => dUDP. Reaction R02018.
2. dUDP <=> dUTP. ATP + dUDP <=> ADP + dUTP (R02331, EC 2.7.4.6). Catalysed by nucleoside-diphosphate kinase: BO226_05335.
3. dUTP => dUMP. Reaction R02100.
4. dUMP => dTMP. 5,10-Methylenetetrahydrofolate + dUMP + NADPH + H+ <=> Tetrahydrofolate + dTMP + NADP+ (R06613, EC 2.1.1.148). Catalysed by thymidylate synthase (FAD): thyX (BO226_06015).
5. dTMP => dTDP. ATP + dTMP <=> ADP + dTDP (R02094, EC 2.7.4.9). Catalysed by dTMP kinase: BO226_12655.
6. dTDP <=> dTTP. ATP + dTDP <=> ADP + dTTP (R02093, EC 2.7.4.6). Catalysed by nucleoside-diphosphate kinase: BO226_05335.

Further reactions:
  N-Carbamoyl-L-aspartate <=> (S)-Dihydroorotate. (S)-Dihydroorotate + H2O <=> N-Carbamoyl-L-aspartate (R01993, EC 3.5.2.3). Catalysed by dihydroorotase: pyrC (BO226_06890).
  UDP <=> UTP. ATP + UDP <=> ADP + UTP (R00156, EC 2.7.4.6). Catalysed by nucleoside-diphosphate kinase: BO226_05335.
  CTP <=> CDP. ATP + CDP <=> ADP + CTP (R00570, EC 2.7.4.6). Catalysed by nucleoside-diphosphate kinase: BO226_05335.
  UMP => Uridine. UMP + H2O <=> Uridine + Orthophosphate (R00963, EC 3.1.3.5). Catalysed by 5'-nucleotidase: BO226_22165; 5'-nucleotidase: BO226_08295.
  dUMP => dUDP. ATP + dUMP <=> ADP + dUDP (R02098, EC 2.7.4.9). Catalysed by dTMP kinase: BO226_12655.
  dUMP => Deoxyuridine. dUMP + H2O <=> Deoxyuridine + Orthophosphate (R02102, EC 3.1.3.5). Catalysed by 5'-nucleotidase: BO226_22165; 5'-nucleotidase: BO226_08295.
  dTMP => Thymidine. dTMP + H2O <=> Thymidine + Orthophosphate (R01569, EC 3.1.3.5). Catalysed by 5'-nucleotidase: BO226_22165; 5'-nucleotidase: BO226_08295.
  CMP => Cytidine. CMP + H2O <=> Cytidine + Orthophosphate (R00511, EC 3.1.3.5). Catalysed by 5'-nucleotidase: BO226_22165; 5'-nucleotidase: BO226_08295.
  dCDP <=> dCTP. ATP + dCDP <=> ADP + dCTP (R02326, EC 2.7.4.6). Catalysed by nucleoside-diphosphate kinase: BO226_05335.
  dCMP => Deoxycytidine. dCMP + H2O <=> Deoxycytidine + Orthophosphate (R01664, EC 3.1.3.5). Catalysed by 5'-nucleotidase: BO226_22165; 5'-nucleotidase: BO226_08295.
  2'-Deoxy-5-hydroxymethylcytidine-5'-diphosphate => 2'-Deoxy-5-hydroxymethylcytidine-5'-triphosphate. 2'-Deoxy-5-hydroxymethylcytidine-5'-diphosphate + ATP <=> 2'-Deoxy-5-hydroxymethylcytidine-5'-triphosphate + ADP (R00139, EC 2.7.4.6). Catalysed by nucleoside-diphosphate kinase: BO226_05335.
  Deoxycytidine => Deoxyuridine. Deoxycytidine + H2O <=> Deoxyuridine + Ammonia (R02485, EC 3.5.4.5). Catalysed by cytidine deaminase: BO226_13065.
  Cytidine => Uridine. Cytidine + H2O <=> Uridine + Ammonia (R01878, EC 3.5.4.5). Catalysed by cytidine deaminase: BO226_13065.

Modules complete in this genome:
  Pyrimidine deoxyribonucleotide biosynthesis, UDP => dTTP (M00938)
